A KEGG organism pathway
Organism: Candidatus Kinetoplastidibacterium blastocrithidiae (ex Strigomonas culicis) (Prokaryotes > Bacteria > Betaproteobacteria > Kinetoplastidibacterium) (part 3 of 4)
The steps and any description are KEGG's general ones. This genome's genes are matched to them by orthology.

Reaction sequence 28:
6) 5-Amino-6-(1-D-ribitylamino)uracil + L-3,4-Dihydroxybutan-2-one 4-phosphate <=> 6,7-Dimethyl-8-(D-ribityl)lumazine. 5-Amino-6-(1-D-ribitylamino)uracil + L-3,4-Dihydroxybutan-2-one 4-phosphate <=> 6,7-Dimethyl-8-(D-ribityl)lumazine + 2 H2O + Orthophosphate (R04457, EC 2.5.1.78). Catalysed by 6,7-dimethyl-8-ribityllumazine synthase: ribH (CKBE_00398).
7) 6,7-Dimethyl-8-(D-ribityl)lumazine <=> Riboflavin. 2 6,7-Dimethyl-8-(D-ribityl)lumazine <=> Riboflavin + 5-Amino-6-(1-D-ribitylamino)uracil (R00066, EC 2.5.1.9). Catalysed by riboflavin synthase: ribE (CKBE_00018).
8) Riboflavin <=> FMN. ATP + Riboflavin <=> ADP + FMN (R00549, EC 2.7.1.26). Catalysed by riboflavin kinase / FMN adenylyltransferase: ribF (CKBE_00359).
9) FMN <=> FAD. ATP + FMN <=> Diphosphate + FAD (R00161, EC 2.7.7.2). Catalysed by riboflavin kinase / FMN adenylyltransferase: ribF.

Reaction sequence 29 (genes listed for only part of it):
1) Chorismate <=> 4-Hydroxybenzoate. Reaction R01302. No gene is listed for this step.
2) 4-Hydroxybenzoate + all-trans-Polyprenyl diphosphate <=> 4-Hydroxy-3-polyprenylbenzoate. all-trans-Polyprenyl diphosphate + 4-Hydroxybenzoate <=> 4-Hydroxy-3-polyprenylbenzoate + Diphosphate (R05000, EC 2.5.1.39). Catalysed by 4-hydroxybenzoate polyprenyltransferase: ubiA (CKBE_00113).
3) 4-Hydroxy-3-polyprenylbenzoate <=> 2-Polyprenylphenol. 2-Polyprenylphenol + CO2 <=> 4-Hydroxy-3-polyprenylbenzoate (R04985, EC 4.1.1.98). Catalysed by 4-hydroxy-3-polyprenylbenzoate decarboxylase: CKBE_00285; flavin prenyltransferase: CKBE_00239.
4) 2-Polyprenylphenol <=> 2-Polyprenyl-6-hydroxyphenol. 2-Polyprenylphenol + NADPH + H+ + Oxygen <=> 2-Polyprenyl-6-hydroxyphenol + NADP+ + H2O (R08768, EC 1.14.13.240). Catalysed by 2-polyprenylphenol 6-hydroxylase: CKBE_00210.
5) 2-Polyprenyl-6-hydroxyphenol <=> 2-Polyprenyl-6-methoxyphenol. 2-Polyprenyl-6-hydroxyphenol + S-Adenosyl-L-methionine <=> 2-Polyprenyl-6-methoxyphenol + S-Adenosyl-L-homocysteine (R08769, EC 2.1.1.222). Catalysed by 2-polyprenyl-6-hydroxyphenyl methylase / 3-demethylubiquinone-9 3-methyltransferase: ubiG (CKBE_00549).
6) 2-Polyprenyl-6-methoxyphenol <=> 2-Methoxy-6-all-trans-polyprenyl-1,4-benzoquinol. 2-Polyprenyl-6-methoxyphenol + Oxygen <=> 2-Methoxy-6-all-trans-polyprenyl-1,4-benzoquinol + H2O (R12658, EC 1.14.13.-). Catalysed by 2-octaprenyl-6-methoxyphenol hydroxylase: CKBE_00649.
7) 2-Methoxy-6-all-trans-polyprenyl-1,4-benzoquinol <=> 5-Methoxy-2-methyl-3-(all-trans-polyprenyl)benzene-1,4-diol. S-Adenosyl-L-methionine + 2-Methoxy-6-all-trans-polyprenyl-1,4-benzoquinol <=> S-Adenosyl-L-homocysteine + 5-Methoxy-2-methyl-3-(all-trans-polyprenyl)benzene-1,4-diol (R09737, EC 2.1.1.201). Catalysed by demethylmenaquinone methyltransferase / 2-methoxy-6-polyprenyl-1,4-benzoquinol methylase: CKBE_00227.
8) 5-Methoxy-2-methyl-3-(all-trans-polyprenyl)benzene-1,4-diol <=> 3-Demethylubiquinol. 5-Methoxy-2-methyl-3-(all-trans-polyprenyl)benzene-1,4-diol + Reduced acceptor + Oxygen <=> 3-Demethylubiquinol + Acceptor + H2O (R12067, EC 1.14.99.60). Catalysed by 3-demethoxyubiquinol 3-hydroxylase: CKBE_00256.
9) 3-Demethylubiquinol <=> Ubiquinol. S-Adenosyl-L-methionine + 3-Demethylubiquinol <=> S-Adenosyl-L-homocysteine + Ubiquinol (R12657, EC 2.1.1.64). Catalysed by 2-polyprenyl-6-hydroxyphenyl methylase / 3-demethylubiquinone-9 3-methyltransferase: ubiG.

Reaction sequence 30 (genes listed for only part of it):
1) L-Glutamate <=> L-Glutamyl-tRNA(Glu). tRNA(Glu) + L-Glutamate + ATP <=> L-Glutamyl-tRNA(Glu) + Diphosphate + AMP (R05578, EC 6.1.1.17). Catalysed by glutamyl-tRNA synthetase: gltX (CKBE_00030).
2) L-Glutamyl-tRNA(Glu) <=> (S)-4-Amino-5-oxopentanoate. L-Glutamyl-tRNA(Glu) + NADPH + H+ <=> (S)-4-Amino-5-oxopentanoate + tRNA(Glu) + NADP+ (R04109, EC 1.2.1.70). Catalysed by glutamyl-tRNA reductase: hemA (CKBE_00235).
3) (S)-4-Amino-5-oxopentanoate <=> 5-Aminolevulinate. 5-Aminolevulinate <=> (S)-4-Amino-5-oxopentanoate (R02272, EC 5.4.3.8). Catalysed by glutamate-1-semialdehyde 2,1-aminomutase: hemL (CKBE_00043).
4) 5-Aminolevulinate <=> Porphobilinogen. 2 5-Aminolevulinate <=> Porphobilinogen + 2 H2O (R00036, EC 4.2.1.24). Catalysed by porphobilinogen synthase: hemB (CKBE_00123).
5) Porphobilinogen <=> Hydroxymethylbilane. 4 Porphobilinogen + H2O <=> Hydroxymethylbilane + 4 Ammonia (R00084, EC 2.5.1.61). Catalysed by hydroxymethylbilane synthase: hemC (CKBE_00338).
6) Hydroxymethylbilane <=> Uroporphyrinogen III. Hydroxymethylbilane <=> Uroporphyrinogen III + H2O (R03165, EC 4.2.1.75). Catalysed by uroporphyrinogen-III synthase: CKBE_00339.
7) Uroporphyrinogen III <=> Coproporphyrinogen III. Uroporphyrinogen III <=> Coproporphyrinogen III + 4 CO2 (R03197, EC 4.1.1.37). Catalysed by uroporphyrinogen decarboxylase: hemE (CKBE_00223).
8) Coproporphyrinogen III <=> Protoporphyrinogen IX. Reaction R03220 or R06895. No gene is listed for this step.
9) Protoporphyrinogen IX <=> Protoporphyrin. Reaction R03222 or R09489 or R12605. No gene is listed for this step.
10) Protoporphyrin <=> Heme. Protoporphyrin + Fe2+ <=> Heme + 2 H+ (R00310, EC 4.98.1.1). Catalysed by protoporphyrin/coproporphyrin ferrochelatase: hemH (CKBE_00639).

Reaction sequence 31 (genes listed for only part of it):
1) D-Glyceraldehyde 3-phosphate + Pyruvate <=> 1-Deoxy-D-xylulose 5-phosphate. Pyruvate + D-Glyceraldehyde 3-phosphate <=> 1-Deoxy-D-xylulose 5-phosphate + CO2 (R05636, EC 2.2.1.7). Catalysed by 1-deoxy-D-xylulose-5-phosphate synthase: CKBE_00494.
2) 1-Deoxy-D-xylulose 5-phosphate <=> 2-C-Methyl-D-erythritol 4-phosphate. 2-C-Methyl-D-erythritol 4-phosphate + NADP+ <=> 1-Deoxy-D-xylulose 5-phosphate + NADPH + H+ (R05688, EC 1.1.1.267). Catalysed by 1-deoxy-D-xylulose-5-phosphate reductoisomerase: CKBE_00446.
3) 2-C-Methyl-D-erythritol 4-phosphate <=> 4-(Cytidine 5'-diphospho)-2-C-methyl-D-erythritol. 2-C-Methyl-D-erythritol 4-phosphate + CTP <=> 4-(Cytidine 5'-diphospho)-2-C-methyl-D-erythritol + Diphosphate (R05633, EC 2.7.7.60). Catalysed by 2-C-methyl-D-erythritol 4-phosphate cytidylyltransferase: ispD (CKBE_00603).
4) 4-(Cytidine 5'-diphospho)-2-C-methyl-D-erythritol <=> 2-Phospho-4-(cytidine 5'-diphospho)-2-C-methyl-D-erythritol. 4-(Cytidine 5'-diphospho)-2-C-methyl-D-erythritol + ATP <=> 2-Phospho-4-(cytidine 5'-diphospho)-2-C-methyl-D-erythritol + ADP (R05634, EC 2.7.1.148). Catalysed by 4-diphosphocytidyl-2-C-methyl-D-erythritol kinase: CKBE_00260.
5) 2-Phospho-4-(cytidine 5'-diphospho)-2-C-methyl-D-erythritol <=> 2-C-Methyl-D-erythritol 2,4-cyclodiphosphate. 2-Phospho-4-(cytidine 5'-diphospho)-2-C-methyl-D-erythritol <=> 2-C-Methyl-D-erythritol 2,4-cyclodiphosphate + CMP (R05637, EC 4.6.1.12). Catalysed by 2-C-methyl-D-erythritol 2,4-cyclodiphosphate synthase: CKBE_00602.
6) 2-C-Methyl-D-erythritol 2,4-cyclodiphosphate <=> 1-Hydroxy-2-methyl-2-butenyl 4-diphosphate. 2-C-Methyl-D-erythritol 2,4-cyclodiphosphate + 2 Reduced ferredoxin <=> 1-Hydroxy-2-methyl-2-butenyl 4-diphosphate + H2O + 2 Oxidized ferredoxin (R08689, EC 1.17.7.1). Catalysed by (E)-4-hydroxy-3-methylbut-2-enyl-diphosphate synthase: ispG (CKBE_00510). Alternatively: 1-Hydroxy-2-methyl-2-butenyl 4-diphosphate + H2O + Oxidized flavodoxin <=> 2-C-Methyl-D-erythritol 2,4-cyclodiphosphate + Reduced flavodoxin (R10859, EC 1.17.7.3). Catalysed by (E)-4-hydroxy-3-methylbut-2-enyl-diphosphate synthase: ispG.
7) 1-Hydroxy-2-methyl-2-butenyl 4-diphosphate <=> Isopentenyl diphosphate. 1-Hydroxy-2-methyl-2-butenyl 4-diphosphate + 2 Reduced ferredoxin + 2 H+ <=> Isopentenyl diphosphate + 2 Oxidized ferredoxin + H2O (R05884, EC 1.17.7.4). Catalysed by 4-hydroxy-3-methylbut-2-en-1-yl diphosphate reductase: ispH (CKBE_00530).
8) Isopentenyl diphosphate <=> Dimethylallyl diphosphate. Reaction R01123. No gene is listed for this step.

Reaction sequence 32 (genes listed for only part of it):
1) Oxaloacetate <=> Phosphoenolpyruvate. Reaction R00431 or R00726 or R00341. No gene is listed for this step.
2) Phosphoenolpyruvate <=> 2-Phospho-D-glycerate. 2-Phospho-D-glycerate <=> Phosphoenolpyruvate + H2O (R00658, EC 4.2.1.11). Catalysed by enolase 1/2/3: CKBE_00558.
3) 2-Phospho-D-glycerate <=> 3-Phospho-D-glycerate (R01518, EC 5.4.2.11). Catalysed by 2,3-bisphosphoglycerate-dependent phosphoglycerate mutase: CKBE_00050.
4) 3-Phospho-D-glycerate <=> 3-Phospho-D-glyceroyl phosphate. Reaction R01512 (CKBE_00289), as in step 2 of reaction sequence 23.
5) 3-Phospho-D-glyceroyl phosphate <=> D-Glyceraldehyde 3-phosphate. Reaction R01061 (CKBE_00288), as in step 3 of reaction sequence 23.
6) D-Glyceraldehyde 3-phosphate <=> Glycerone phosphate. Reaction R01015 (tpiA), as in step 4 of reaction sequence 23.
7) Glycerone phosphate + D-Glyceraldehyde 3-phosphate <=> D-Fructose 1,6-bisphosphate. Reaction R01068 (cbbA), as in step 5 of reaction sequence 23.
8) D-Fructose 1,6-bisphosphate <=> D-Fructose 6-phosphate. Reaction R00762 (CKBE_00483), as in step 6 of reaction sequence 23.

Reaction sequence 33:
1) L-Glutamine <=> Carbamoyl phosphate. 2 ATP + L-Glutamine + HCO3- + H2O <=> 2 ADP + Orthophosphate + L-Glutamate + Carbamoyl phosphate (R00575, EC 6.3.5.5). Catalysed by carbamoyl-phosphate synthase large subunit: carB (CKBE_00304); carbamoyl-phosphate synthase small subunit: carA (CKBE_00303).
2) Carbamoyl phosphate <=> N-Carbamoyl-L-aspartate. Carbamoyl phosphate + L-Aspartate <=> Orthophosphate + N-Carbamoyl-L-aspartate (R01397, EC 2.1.3.2). Catalysed by aspartate carbamoyltransferase catalytic subunit: CKBE_00333.
3) N-Carbamoyl-L-aspartate <=> (S)-Dihydroorotate. (S)-Dihydroorotate + H2O <=> N-Carbamoyl-L-aspartate (R01993, EC 3.5.2.3). Catalysed by dihydroorotase: pyrC (CKBE_00692).
4) (S)-Dihydroorotate <=> Orotate. (S)-Dihydroorotate + Quinone <=> Orotate + Hydroquinone (R01868, EC 1.3.5.2). Catalysed by dihydroorotate dehydrogenase: pyrD (CKBE_00645).
5) Orotate + 5-Phospho-alpha-D-ribose 1-diphosphate <=> Orotidine 5'-phosphate. Orotidine 5'-phosphate + Diphosphate <=> Orotate + 5-Phospho-alpha-D-ribose 1-diphosphate (R01870, EC 2.4.2.10). Catalysed by orotate phosphoribosyltransferase: pyrE (CKBE_00087).
6) Orotidine 5'-phosphate <=> UMP. Orotidine 5'-phosphate <=> UMP + CO2 (R00965, EC 4.1.1.23). Catalysed by orotidine-5'-phosphate decarboxylase: pyrF (CKBE_00401).

Reaction sequence 34 (genes listed for only part of it):
1) D-Erythrose 4-phosphate <=> 4-Phospho-D-erythronate. Reaction R01825. No gene is listed for this step.
2) 4-Phospho-D-erythronate <=> 2-Oxo-3-hydroxy-4-phosphobutanoate. Reaction R04210. No gene is listed for this step.
3) 2-Oxo-3-hydroxy-4-phosphobutanoate <=> O-Phospho-4-hydroxy-L-threonine. O-Phospho-4-hydroxy-L-threonine + 2-Oxoglutarate <=> 2-Oxo-3-hydroxy-4-phosphobutanoate + L-Glutamate (R05085, EC 2.6.1.52). Catalysed by phosphoserine aminotransferase: serC (CKBE_00546).
4) O-Phospho-4-hydroxy-L-threonine <=> 2-Amino-3-oxo-4-phosphonooxybutyrate. O-Phospho-4-hydroxy-L-threonine + NAD+ <=> 2-Amino-3-oxo-4-phosphonooxybutyrate + NADH + H+ (R05681, EC 1.1.1.262). Catalysed by 4-hydroxythreonine-4-phosphate dehydrogenase: CKBE_00487.
5) 2-Amino-3-oxo-4-phosphonooxybutyrate <=> 3-Amino-2-oxopropyl phosphate. 2-Amino-3-oxo-4-phosphonooxybutyrate <=> 3-Amino-2-oxopropyl phosphate + CO2 (R07406, EC 1.1.1.262). Catalysed by 4-hydroxythreonine-4-phosphate dehydrogenase: CKBE_00487.
6) 3-Amino-2-oxopropyl phosphate <=> Pyridoxine phosphate. 3-Amino-2-oxopropyl phosphate + 1-Deoxy-D-xylulose 5-phosphate <=> Pyridoxine phosphate + Orthophosphate + 2 H2O (R05838, EC 2.6.99.2). Catalysed by pyridoxine 5-phosphate synthase: pdxJ (CKBE_00711).
7) Pyridoxine phosphate <=> Pyridoxal phosphate. Pyridoxine phosphate + Oxygen <=> Hydrogen peroxide + Pyridoxal phosphate (R00278, EC 1.4.3.5). Catalysed by pyridoxamine 5'-phosphate oxidase: pdxH (CKBE_00667).

Reaction sequence 35 (genes listed for only part of it):
1) L-Aspartate <=> 4-Phospho-L-aspartate. Reaction R00480 (CKBE_00324), as in step 1 of reaction sequence 3.
2) 4-Phospho-L-aspartate <=> L-Aspartate 4-semialdehyde. Reaction R02291 (CKBE_00348), as in step 2 of reaction sequence 3.
3) L-Aspartate 4-semialdehyde <=> L-Homoserine. L-Homoserine + NAD+ <=> L-Aspartate 4-semialdehyde + NADH + H+ (R01773, EC 1.1.1.3). Catalysed by homoserine dehydrogenase: CKBE_00484. Alternatively: L-Homoserine + NADP+ <=> L-Aspartate 4-semialdehyde + NADPH + H+ (R01775, EC 1.1.1.3). Catalysed by homoserine dehydrogenase: CKBE_00484.
4) L-Homoserine <=> O-Phospho-L-homoserine. Reaction R01771. No gene is listed for this step.
5) O-Phospho-L-homoserine <=> L-Threonine. Reaction R01466. No gene is listed for this step.

Reaction sequence 36 (genes listed for only part of it):
1) Tetrahydrofolate <=> 5,10-Methylenetetrahydrofolate. 5,10-Methylenetetrahydrofolate + Glycine + H2O <=> Tetrahydrofolate + L-Serine (R00945, EC 2.1.2.1). Catalysed by glycine hydroxymethyltransferase: glyA (CKBE_00020).
2) 5,10-Methylenetetrahydrofolate <=> 5,10-Methenyltetrahydrofolate. 5,10-Methylenetetrahydrofolate + NADP+ <=> 5,10-Methenyltetrahydrofolate + NADPH (R01220, EC 1.5.1.5). Catalysed by methylenetetrahydrofolate dehydrogenase (NADP+) / methenyltetrahydrofolate cyclohydrolase: folD (CKBE_00421).
3) 5,10-Methenyltetrahydrofolate <=> 10-Formyltetrahydrofolate. 5,10-Methenyltetrahydrofolate + H2O <=> 10-Formyltetrahydrofolate + H+ (R01655, EC 3.5.4.9). Catalysed by methylenetetrahydrofolate dehydrogenase (NADP+) / methenyltetrahydrofolate cyclohydrolase: folD.
4) 10-Formyltetrahydrofolate <=> Tetrahydrofolate. Reaction R00943. No gene is listed for this step.

Reaction sequence 37 (genes listed for only part of it):
1) Pyruvate <=> (R)-2-Methylmalate. Reaction R07399. No gene is listed for this step.
2) (R)-2-Methylmalate <=> 2-Methylmaleate. (R)-2-Methylmalate <=> 2-Methylmaleate + H2O (R03896, EC 4.2.1.35). Catalysed by 3-isopropylmalate/(R)-2-methylmalate dehydratase large subunit: CKBE_00345; 3-isopropylmalate/(R)-2-methylmalate dehydratase small subunit: leuD.
3) 2-Methylmaleate <=> D-erythro-3-Methylmalate. 2-Methylmaleate + H2O <=> D-erythro-3-Methylmalate (R03898, EC 4.2.1.35). Catalysed by 3-isopropylmalate/(R)-2-methylmalate dehydratase large subunit: CKBE_00345; 3-isopropylmalate/(R)-2-methylmalate dehydratase small subunit: leuD.
4) D-erythro-3-Methylmalate <=> 2-Oxobutanoate. 2-Oxobutanoate + CO2 + NADH + H+ <=> D-erythro-3-Methylmalate + NAD+ (R00994, EC 1.1.1.85). Catalysed by 3-isopropylmalate dehydrogenase: leuB.

Reaction sequence 38 (genes listed for only part of it):
1) Dimethylallyl diphosphate + Isopentenyl diphosphate <=> Geranyl diphosphate. Dimethylallyl diphosphate + Isopentenyl diphosphate <=> Diphosphate + Geranyl diphosphate (R01658, EC 2.5.1.1). Catalysed by farnesyl diphosphate synthase: ispA (CKBE_00495).
2) Geranyl diphosphate + Isopentenyl diphosphate <=> trans,trans-Farnesyl diphosphate. Geranyl diphosphate + Isopentenyl diphosphate <=> Diphosphate + trans,trans-Farnesyl diphosphate (R02003, EC 2.5.1.10). Catalysed by farnesyl diphosphate synthase: ispA.
3) trans,trans-Farnesyl diphosphate + Isopentenyl diphosphate <=> Geranylgeranyl diphosphate. Reaction R02061. No gene is listed for this step.

Reaction sequence 39 (genes listed for only part of it):
1) Phosphoenolpyruvate <=> Oxaloacetate. Orthophosphate + Oxaloacetate <=> H2O + Phosphoenolpyruvate + CO2 (R00345, EC 4.1.1.31). Catalysed by phosphoenolpyruvate carboxylase: CKBE_00241.
2) Oxaloacetate <=> (S)-Malate. Reaction R00343. No gene is listed for this step.
3) (S)-Malate <=> Pyruvate + CO2. (S)-Malate + NADP+ <=> Pyruvate + CO2 + NADPH + H+ (R00216, EC 1.1.1.40). Catalysed by malate dehydrogenase (oxaloacetate-decarboxylating)(NADP+): CKBE_00556.
4) Pyruvate <=> Phosphoenolpyruvate. Reaction R00206. No gene is listed for this step.

Further reactions:
  Pyruvate <=> Phosphoenolpyruvate. ATP + Pyruvate + H2O <=> AMP + Phosphoenolpyruvate + Orthophosphate (R00199, EC 2.7.9.2). Catalysed by pyruvate, water dikinase: ppsA (CKBE_00455).
  Succinate <=> Succinyl-CoA. ATP + Succinate + CoA <=> ADP + Orthophosphate + Succinyl-CoA (R00405, EC 6.2.1.5). Catalysed by succinyl-CoA synthetase alpha subunit: sucD (CKBE_00337); succinyl-CoA synthetase beta subunit: sucC (CKBE_00336).
  L-Methionine <=> S-Adenosyl-L-methionine. Orthophosphate + Diphosphate + S-Adenosyl-L-methionine <=> ATP + L-Methionine + H2O (R00177, EC 2.5.1.6). Catalysed by S-adenosylmethionine synthetase: metK (CKBE_00096).
  4-Methylthio-2-oxobutanoic acid <=> L-Methionine. 4-Methylthio-2-oxobutanoic acid + L-Glutamate <=> L-Methionine + 2-Oxoglutarate (R07396, EC 2.6.1.57). Catalysed by aromatic-amino-acid transaminase: tyrB.
  Uroporphyrinogen III <=> Precorrin 2. 2 S-Adenosyl-L-methionine + Uroporphyrinogen III <=> 2 S-Adenosyl-L-homocysteine + Precorrin 2 (R03194, EC 2.1.1.107). Catalysed by uroporphyrin-III C-methyltransferase: CKBE_00340.
  Geranylgeranyl diphosphate <=> Prephytoene diphosphate. 2 Geranylgeranyl diphosphate <=> Diphosphate + Prephytoene diphosphate (R02065, EC 2.5.1.32). Catalysed by 15-cis-phytoene synthase: CKBE_00703.
  Prephytoene diphosphate <=> 15-cis-Phytoene. Prephytoene diphosphate <=> Diphosphate + 15-cis-Phytoene (R04218, EC 2.5.1.32). Catalysed by 15-cis-phytoene synthase: CKBE_00703.
  trans-Anhydromevalonate 5-phosphate <=> Isopentenyl phosphate. trans-Anhydromevalonate 5-phosphate <=> Isopentenyl phosphate + CO2 (R12895, EC 4.1.1.126). Catalysed by flavin prenyltransferase: CKBE_00239.
  L-2-Aminoadipate <=> 2-Oxoadipate. L-2-Aminoadipate + 2-Oxoglutarate <=> 2-Oxoadipate + L-Glutamate (R01939, EC 2.6.1.39). Catalysed by 2-aminoadipate transaminase: CKBE_00112.
  2-Phosphoglycolate <=> Glycolate. 2-Phosphoglycolate + H2O <=> Glycolate + Orthophosphate (R01334, EC 3.1.3.18). Catalysed by phosphoglycolate phosphatase: CKBE_00208.
  Glyoxylate + L-Glutamate <=> 2-Oxoglutarate + Glycine. Glycine + 2-Oxoglutarate <=> Glyoxylate + L-Glutamate (R00372, EC 2.6.1.-). Catalysed by 2-aminoadipate transaminase: CKBE_00112.
  Glyoxylate <=> Glycine. L-Alanine + Glyoxylate <=> Pyruvate + Glycine (R00369, EC 2.6.1.-). Catalysed by 2-aminoadipate transaminase: CKBE_00112.
  Glycine <=> Ammonia. Glycine + Tetrahydrofolate + NAD+ <=> 5,10-Methylenetetrahydrofolate + Ammonia + CO2 + NADH + H+ (R01221, EC 1.4.1.27). Catalysed by dihydrolipoyl dehydrogenase: CKBE_00424, CKBE_00553.
  Demethylmenaquinol <=> Menaquinol. Demethylmenaquinol + S-Adenosyl-L-methionine <=> Menaquinol + S-Adenosyl-L-homocysteine (R09736, EC 2.1.1.163). Catalysed by demethylmenaquinone methyltransferase / 2-methoxy-6-polyprenyl-1,4-benzoquinol methylase: CKBE_00227.
  Coproporphyrin III <=> Fe-coproporphyrin III. Fe-coproporphyrin III + 2 H+ <=> Coproporphyrin III + Fe2+ (R11329, EC 4.99.1.9). Catalysed by protoporphyrin/coproporphyrin ferrochelatase: hemH.
  Nicotinate D-ribonucleotide <=> Deamino-NAD+. ATP + Nicotinate D-ribonucleotide <=> Diphosphate + Deamino-NAD+ (R03005, EC 2.7.7.18). Catalysed by nicotinate-nucleotide adenylyltransferase: CKBE_00330.
  Deamino-NAD+ <=> NAD+. ATP + Deamino-NAD+ + L-Glutamine + H2O <=> AMP + Diphosphate + NAD+ + L-Glutamate (R00257, EC 6.3.5.1). Catalysed by NAD+ synthase (glutamine-hydrolysing): nadE (CKBE_00426).
  Enzyme N6-(dihydrolipoyl)lysine <=> Enzyme N6-(lipoyl)lysine. Enzyme N6-(dihydrolipoyl)lysine + NAD+ <=> Enzyme N6-(lipoyl)lysine + NADH + H+ (R07618, EC 1.8.1.4). Catalysed by dihydrolipoyl dehydrogenase: CKBE_00424, CKBE_00553.
  Anthraniloyl-CoA <=> 2-Methylquinolin-4-ol. Anthraniloyl-CoA + 2 Malonyl-CoA <=> 2-Methylquinolin-4-ol + 3 CO2 + 3 CoA (R12049, EC 2.3.1.-). Catalysed by acyl carrier protein: CKBE_00576.
  Indoleglycerol phosphate <=> Indole. Indoleglycerol phosphate <=> Indole + D-Glyceraldehyde 3-phosphate (R02340, EC 4.2.1.20). Catalysed by tryptophan synthase alpha chain: CKBE_00586; tryptophan synthase beta chain: CKBE_00587.
  3-Methyl-2-oxobutanoic acid <=> 2-Dehydropantoate. 5,10-Methylenetetrahydrofolate + 3-Methyl-2-oxobutanoic acid + H2O <=> Tetrahydrofolate + 2-Dehydropantoate (R01226, EC 2.1.2.11). Catalysed by 3-methyl-2-oxobutanoate hydroxymethyltransferase: panB (CKBE_00114).
  Acetate <=> Acetyl-CoA. ATP + Acetate + CoA <=> AMP + Diphosphate + Acetyl-CoA (R00235, EC 6.2.1.1). Catalysed by acetyl-CoA synthetase: CKBE_00562.
  IMP <=> Inosine. IMP + H2O <=> Inosine + Orthophosphate (R01126, EC 3.1.3.5). Catalysed by 5'/3'-nucleotidase: CKBE_00390.
  AMP <=> Adenosine. AMP + H2O <=> Adenosine + Orthophosphate (R00183, EC 3.1.3.5). Catalysed by 5'/3'-nucleotidase: CKBE_00390.
  Thiamin monophosphate <=> Thiamine. Thiamin monophosphate + H2O <=> Thiamine + Orthophosphate (R02135, EC 3.1.3.100). Catalysed by ribosome biogenesis GTPase / thiamine phosphate phosphatase: CKBE_00534.
  L-Threonine <=> 2-Oxobutanoate. L-Threonine <=> 2-Oxobutanoate + Ammonia (R00996, EC 4.3.1.19). Catalysed by threonine dehydratase: CKBE_00062.
  7,8-Dihydroneopterin 3'-triphosphate <=> 6-Pyruvoyltetrahydropterin. 7,8-Dihydroneopterin 3'-triphosphate <=> 6-Pyruvoyltetrahydropterin + Triphosphate (R04286, EC 4.2.3.12). Catalysed by 6-pyruvoyltetrahydropterin/6-carboxytetrahydropterin synthase: queD.
  Carbamoyl phosphate <=> L-Citrulline. Carbamoyl phosphate + L-Ornithine <=> Orthophosphate + L-Citrulline (R01398, EC 2.1.3.3). Catalysed by ornithine carbamoyltransferase: argF (CKBE_00474).
  (R)-Pantoate + beta-Alanine <=> Pantothenate. ATP + (R)-Pantoate + beta-Alanine <=> AMP + Diphosphate + Pantothenate (R02473, EC 6.3.2.1). Catalysed by pantoate--beta-alanine ligase: panC (CKBE_00044).
  L-Serine <=> Pyruvate. L-Serine <=> Pyruvate + Ammonia (R00220, EC 4.3.1.19). Catalysed by threonine dehydratase: CKBE_00062.
  CDP-4-dehydro-6-deoxy-D-glucose <=> CDP-4-dehydro-3,6-dideoxy-D-glucose. CDP-4-dehydro-3,6-dideoxy-D-glucose + NAD+ + H2O <=> CDP-4-dehydro-6-deoxy-D-glucose + NADH + H+ (R03391, EC 1.17.1.1). Catalysed by CDP-4-dehydro-6-deoxyglucose reductase, E3: ascD (CKBE_00519).
  CDP-4-dehydro-6-deoxy-D-glucose <=> CDP-4-dehydro-3,6-dideoxy-D-glucose. CDP-4-dehydro-3,6-dideoxy-D-glucose + NADP+ + H2O <=> CDP-4-dehydro-6-deoxy-D-glucose + NADPH + H+ (R03392, EC 1.17.1.1). Catalysed by CDP-4-dehydro-6-deoxyglucose reductase, E3: ascD.
  1D-myo-Inositol 3-phosphate <=> myo-Inositol. 1D-myo-Inositol 3-phosphate + H2O <=> myo-Inositol + Orthophosphate (R01187, EC 3.1.3.25). Catalysed by myo-inositol-1(or 4)-monophosphatase: CKBE_00274, CKBE_00314.
  L-Arginine <=> Agmatine. L-Arginine <=> Agmatine + CO2 (R00566, EC 4.1.1.19). Catalysed by arginine decarboxylase: CKBE_00253.
  Dihydrolipoylprotein <=> Lipoylprotein. Dihydrolipoylprotein + NAD+ <=> Lipoylprotein + NADH + H+ (R03815, EC 1.8.1.4). Catalysed by dihydrolipoyl dehydrogenase: CKBE_00424, CKBE_00553.
  1-Acyl-sn-glycerol 3-phosphate <=> Phosphatidate. Phosphatidate + CoA <=> 1-Acyl-sn-glycerol 3-phosphate + Acyl-CoA (R02241, EC 2.3.1.51). Catalysed by 1-acyl-sn-glycerol-3-phosphate acyltransferase: CKBE_00679.
  GMP <=> Guanosine. GMP + H2O <=> Guanosine + Orthophosphate (R01227, EC 3.1.3.5). Catalysed by 5'/3'-nucleotidase: CKBE_00390.
  3-Phosphonooxypyruvate <=> O-Phospho-L-serine. O-Phospho-L-serine + 2-Oxoglutarate <=> 3-Phosphonooxypyruvate + L-Glutamate (R04173, EC 2.6.1.52). Catalysed by phosphoserine aminotransferase: serC.
  Prephenate <=> L-Arogenate. Oxaloacetate + L-Arogenate <=> L-Aspartate + Prephenate (R01731, EC 2.6.1.57). Catalysed by aromatic-amino-acid transaminase: tyrB.
  Phosphatidate <=> CDP-diacylglycerol. CTP + Phosphatidate <=> Diphosphate + CDP-diacylglycerol (R01799, EC 2.7.7.41). Catalysed by phosphatidate cytidylyltransferase: CKBE_00445.
  L-Arogenate <=> L-Phenylalanine. L-Arogenate <=> L-Phenylalanine + H2O + CO2 (R00691, EC 4.2.1.51). Catalysed by chorismate mutase / prephenate dehydratase: pheA.
  Ubiquinone + NADH + H+ => Ubiquinol + NAD+. Ubiquinone + NADH + H+ + 4 H+ <=> Ubiquinol + NAD+ + 4 H+ (R11945, EC 7.1.1.2). Catalysed by NADH-quinone oxidoreductase subunit A: nuoA (CKBE_00618); NADH-quinone oxidoreductase subunit B: nuoB (CKBE_00617); NADH-quinone oxidoreductase subunit C: nuoC (CKBE_00616); NADH-quinone oxidoreductase subunit D: nuoD (CKBE_00615); NADH-quinone oxidoreductase subunit E: nuoE (CKBE_00614); NADH-quinone oxidoreductase subunit F: nuoF (CKBE_00613); NADH-quinone oxidoreductase subunit G: nuoG (CKBE_00612); NADH-quinone oxidoreductase subunit H: nuoH (CKBE_00611); NADH-quinone oxidoreductase subunit I: nuoI (CKBE_00610); NADH-quinone oxidoreductase subunit J: nuoJ (CKBE_00609); NADH-quinone oxidoreductase subunit K: CKBE_00608; NADH-quinone oxidoreductase subunit L: nuoL (CKBE_00607); NADH-quinone oxidoreductase subunit M: nuoM (CKBE_00606); NADH-quinone oxidoreductase subunit N: nuoN (CKBE_00605).
  D-Ribose 5-phosphate <=> 5-Phospho-alpha-D-ribose 1-diphosphate. ATP + D-Ribose 5-phosphate <=> AMP + 5-Phospho-alpha-D-ribose 1-diphosphate (R01049, EC 2.7.6.1). Catalysed by ribose-phosphate pyrophosphokinase: CKBE_00261.
  2-Oxoadipate <=> Glutaryl-CoA. 2-Oxoadipate + CoA + NAD+ <=> Glutaryl-CoA + CO2 + NADH + H+ (R01933, EC 1.2.1.-). Catalysed by dihydrolipoyl dehydrogenase: CKBE_00424, CKBE_00553; 2-oxoglutarate dehydrogenase E2 component (dihydrolipoamide succinyltransferase): odhB (CKBE_00554).
  Malonyl-[acyl-carrier protein] + Hexadecanoyl-[acp] <=> 3-Oxostearoyl-[acp]. Hexadecanoyl-[acp] + Malonyl-[acyl-carrier protein] <=> 3-Oxostearoyl-[acp] + Acyl-carrier protein + CO2 (R07762, EC 2.3.1.179). Catalysed by 3-oxoacyl-[acyl-carrier-protein] synthase II: fabF.
  3-Oxostearoyl-[acp] <=> (3R)-3-Hydroxyoctadecanoyl-[acyl-carrier protein]. 3-Oxostearoyl-[acp] + NADPH + H+ <=> (3R)-3-Hydroxyoctadecanoyl-[acyl-carrier protein] + NADP+ (R07763, EC 1.1.1.100). Catalysed by 3-oxoacyl-[acyl-carrier protein] reductase: CKBE_00577.

This pathway is Metabolic pathways - Candidatus Kinetoplastidibacterium blastocrithidiae (ex Strigomonas culicis).
KEGG pathway kbl01100
